Organism: Saccharomyces cerevisiae
Category: Metabolite Pathway / Metabolic

Summary
The biosynthesis of cardiolipin (CL) begins in the endoplasmic reticulum. Glycerone phosphate interacts with an NADPH resulting in the release of NADP and glycerol 3-phosphate. Glycerol 3-phosphate reacts with glycerol-3-phosphate O-acyltransferase resulting in the release of 1-acyl-sn-glycerol 3-phosphate (lysophosphatidic acid or LysoPA). The resulting compound reacts with an acyl-CoA via lysophosphatidate acyltransferase, resulting in the release of a phosphatidic acid (PA or 1,2-diacyl-sn-glycerol 3-phosphate). Phosphatidic acid is transported to the mitochondrial outer membrane. Once in, it gets transported into the mitochondrial inner membrane. The phosphatidic acid reacts with cytidine triphosphate through a phosphatidate cytidyltransferase resulting in the release of a CDP-diacylglycerol (CDP-DG). The resulting compound reacts with a glycerol 3-phosphate through a CDP-diacylglycerol-glycerol-3-phosphate 3-phosphatidyltransferase resulting in the release of cytidine monophosphate and phosphatidylglycerophosphate (PGP). PGP reacts with phosphatidylglycerophosphatase GEP4 resulting in the release of phosphatidylglycerol (PG). PG reacts with a CDP-DG through a cardiolipin synthase resulting in the release of CL and cytidine monophosphate. Cardiolipin remodelling begins with the removal of an acyl chain to form 1-monolysocardiolipin (1-MLCL) via the lipase Cld1p. This is followed by the enzyme Taz1p transferring an acyl chain from a phospholipid (e.g. phosphatidylcholine) to reform cardiolipin.

Proteins
Glycerol-3-phosphate O-acyltransferase 2 (GPT2, P36148); Glycerol-3-phosphate O-acyltransferase 1 (SCT1, P32784); acyl-CoA:lyso-phospholipid acyltransferase (ALE1, Q08548); Probable 1-acyl-sn-glycerol-3-phosphate acyltransferase (SLC1, P33333); Lipase 4 (TGL4, P36165); Lysophosphatidic acid:oleoyl-CoA acyltransferase 1 (LOA1, Q06508); Lipase 5 (TGL5, Q12043); CDP-diacylglycerol--glycerol-3-phosphate 3-phosphatidyltransferase (PGS1, P25578); Phosphatidate cytidylyltransferase, mitochondrial (TAM41, P53230); Phosphatidylglycerophosphatase GEP4, mitochondrial (GEP4, P38812); Protein UPS1, mitochondrial (UPS1, Q05776); Mitochondrial distribution and morphology protein 34 (MDM34, P53083); Phosphatidate cytidylyltransferase (CDS1, P38221); Mitochondrial distribution and morphology protein 35 (MDM35, O60200); Maintenance of mitochondrial morphology protein 1 (MMM1, P41800); Mitochondrial distribution and morphology protein 10 (MDM10, P18409); Mitochondrial distribution and morphology protein 12 (MDM12, Q92328); Cardiolipin synthase (CMP-forming) (CRD1, Q07560); lipase Cldp1 (CENPK1137D_3078, N1P9W4); transacylase Taz1p (CENPK1137D_1833, N1NWI7)

Metabolites
(2E)-Hexadecenoyl-CoA; 1-MLCL(0:0/16:0/16:0/16:0); 1-palmitoylglycerol 3-phosphate; 2-MLCL(16:0/16:0/16:0/0:0); CDP-DG(14:1(9Z)/14:1(11Z)); CDP-DG(14:1(9Z)/30:0); CL(14:1(9Z)/14:1(11Z)/14:1(9Z)/30:0); Coenzyme A; Cytidine monophosphate; Cytidine triphosphate; Glycerol 3-phosphate; Glycerone phosphate; Hydrogen Ion; NADP; NADPH; PA(14:1(9Z)/14:1(11Z)); PG(16:0/16:0); PGP(16:0/16:0); Palmityl-CoA; Phosphate; Pyrophosphate; Water

Reactions
1. Hydrogen Ion + Glycerone phosphate + NADPH => NADP + Glycerol 3-phosphate
2. (2E)-Hexadecenoyl-CoA + Glycerol 3-phosphate => Coenzyme A + 1-palmitoylglycerol 3-phosphate; catalysed by Glycerol-3-phosphate O-acyltransferase (GPT2, SCT1)
3. Palmityl-CoA + 1-palmitoylglycerol 3-phosphate => Coenzyme A + PA(14:1(9Z)/14:1(11Z)); catalysed by oleoyl-CoA: lysophosphatidate acyltransferase (LOA1, ALE1, TGL4, SLC1, TGL5)
4. Transport: PA(14:1(9Z)/14:1(11Z)) [Endoplasmic Reticulum] => PA(14:1(9Z)/14:1(11Z)) [Mitochondrial Outer Membrane]; transporter: ERMES COMPLEX (MMM1, MDM12, MDM10, MDM34)
5. Transport: PA(14:1(9Z)/14:1(11Z)) [Mitochondrial Outer Membrane] => PA(14:1(9Z)/14:1(11Z)) [Inner Membrane]; transporter: Ups1/Mdm35p heterodimer (UPS1, MDM35)
6. Cytidine triphosphate + Hydrogen Ion + PA(14:1(9Z)/14:1(11Z)) => CDP-DG(14:1(9Z)/14:1(11Z)) + Pyrophosphate; catalysed by Phosphatidate cytidylyltransferase (CDS1, TAM41); EC 2.7.7.41
7. CDP-DG(14:1(9Z)/14:1(11Z)) + Glycerol 3-phosphate => Cytidine monophosphate + PGP(16:0/16:0) + Hydrogen Ion; catalysed by CDP-diacylglycerol--glycerol-3-phosphate 3-phosphatidyltransferase (PGS1); EC 2.7.8.5
8. Water + PGP(16:0/16:0) => PG(16:0/16:0) + Phosphate; catalysed by Phosphatidylglycerophosphatase GEP4, mitochondrial (GEP4); EC 3.1.3.27
9. CDP-DG(14:1(9Z)/30:0) + PG(16:0/16:0) => Cytidine monophosphate + CL(14:1(9Z)/14:1(11Z)/14:1(9Z)/30:0) + Hydrogen Ion; catalysed by Cardiolipin synthase (CMP-forming) (CRD1); EC 2.7.8.41
10. CL(14:1(9Z)/14:1(11Z)/14:1(9Z)/30:0) => CL(14:1(9Z)/14:1(11Z)/14:1(9Z)/30:0) (the change is not specified)
11. CL(14:1(9Z)/14:1(11Z)/14:1(9Z)/30:0) => 1-MLCL(0:0/16:0/16:0/16:0); catalysed by lipase Cldp1 (CENPK1137D_3078)
12. 1-MLCL(0:0/16:0/16:0/16:0) => 2-MLCL(16:0/16:0/16:0/0:0)
13. 2-MLCL(16:0/16:0/16:0/0:0) => 2-MLCL(16:0/16:0/16:0/0:0) (the change is not specified)
14. 2-MLCL(16:0/16:0/16:0/0:0) => CL(14:1(9Z)/14:1(11Z)/14:1(9Z)/30:0); catalysed by transacylase Taz1p (CENPK1137D_1833)

References
PMID 8196651, PMID 7961476, PMID 15210723, PMID 7476212, PMID 8789261, PMID 9169874, PMID 11544256, PMID 8196765, PMID 24374639, PMID 7608137, PMID 1332308, PMID 8972579, PMID 8203164

Pathway: Cardiolipin Biosynthesis CL(14:1(9Z)/14:1(11Z)/14:1(9Z)/30:0) (SMP0009522, PW010380)